Glyoxylate and dicarboxylate metabolism in an organism or community that the file does not name
Subsystem of Generated from the BioCyc Pathway/Genome Database Methylococcus capsulatus Bath (xinlia/BuildGEM), a genome-scale metabolic model of an organism or community that the file does not name. It holds 3 reactions and 14 genes.
The model file names no subsystems; reactions are grouped by the subsystem or pathway that their identifiers have in BiGG, VMH, KEGG or MetaCyc, so a group may be only a fragment of its pathway.

1. 4OH2OXOGLUTARALDOL-RXN, EC 4.1.3.16
   (4R)-4-hydroxy-2-oxoglutarate <=> glyoxylate + pyruvate  (CCO-CYTOSOL)
   Genes: MCA0038

2. Glycolate:NADP+ oxidoreductase, EC 1.1.1.79
   glyoxylate + NADPH + H+ => glycolate + NADP+  (CCO-CYTOSOL)
   Genes: MCA1748 or MCA1501 or MCA1500 or MCA1499

3. 1.2.1.2-RXN, EC 1.17.1.9
   formate + NAD+ => CO2 + NADH  (CCO-CYTOSOL)
   Genes: (MCA1392 and MCA1208 and MCA1210 and MCA1389 and MCA1390) or (MCA1392 and MCA1208 and MCA1391 and MCA1389 and MCA1390) or (MCA1392 and MCA1208 and MCA2576 and MCA1389 and MCA1390) or (MCA1392 and MCA1393 and MCA1210 and MCA1389 and MCA1390) or (MCA1392 and MCA1393 and MCA1391 and MCA1389 and MCA1390) or (MCA1392 and MCA1393 and MCA2576 and MCA1389 and MCA1390) or (MCA1209 and MCA1208 and MCA1210 and MCA1389 and MCA1390) or (MCA1209 and MCA1208 and MCA1391 and MCA1389 and MCA1390) or (MCA1209 and MCA1208 and MCA2576 and MCA1389 and MCA1390) or (MCA1209 and MCA1393 and MCA1210 and MCA1389 and MCA1390) or (MCA1209 and MCA1393 and MCA1391 and MCA1389 and MCA1390) or (MCA1209 and MCA1393 and MCA2576 and MCA1389 and MCA1390)